AGORA2 Salmonella enterica subsp enterica serovar Montevideo str 4441 H: Bile acid metabolism
Organism: Salmonella enterica subsp enterica serovar Montevideo str 4441 H
3 reactions and 2 genes.

reaction | equation | compartment | EC | gene rule | PMID
Glycodeoxycholate hydrolysis by bile salt hydrolase (EC 3.5.1.24), periplasmatic | Glycodeoxycholic Acid + H2O => deoxycholic acid + Glycine + H+ | periplasm | - | - | -
rxn03289 | 3alpha,7alpha,12alpha,24-Tetrahydroxy-5beta-cholestanoyl-CoA + NAD+ <=> 3alpha,7alpha,12alpha-trihydroxy-24-oxo-5beta-cholestan-26-oyl-CoA(4-) + H+ + NADH | cytosol | - | SEEM41H_RS02250 or SEEM41H_RS19580 | -
Taurodeoxycholate hydrolysis by bile salt hydrolase (EC 3.5.1.24), periplasmatic | H2O + Taurodeoxycholic acid => deoxycholic acid + Taurine | periplasm | - | - | -